A KEGG organism pathway
Organism: Drosophila sechellia (Eukaryotes > Animals > Insects > Diptera) (part 3 of 9)
The steps and any description are KEGG's general ones. This genome's genes are matched to them by orthology.

Reaction sequence 23
Step 3: Homogentisate <=> 4-Maleylacetoacetate. Homogentisate + Oxygen <=> 4-Maleylacetoacetate (R02519, EC 1.13.11.5). Catalysed by homogentisate 1,2-dioxygenase: hgo (6612130).
Step 4: 4-Maleylacetoacetate <=> 4-Fumarylacetoacetate (R03181, EC 5.2.1.2). Catalysed by maleylacetoacetate isomerase: GstZ2 (6607109), GstZ1 (6607110).
Step 5: 4-Fumarylacetoacetate <=> Acetoacetate + Fumarate. Acetoacetate + Fumarate <=> 4-Fumarylacetoacetate + H2O (R01364, EC 3.7.1.2). Catalysed by fumarylacetoacetase: Faa (6610711).

Reaction sequence 24
Step 1: Pantothenate <=> D-4'-Phosphopantothenate. ATP + Pantothenate <=> ADP + D-4'-Phosphopantothenate (R03018, EC 2.7.1.33). Catalysed by type II pantothenate kinase: 6613447, fbl (6616292).
Step 2: D-4'-Phosphopantothenate <=> (R)-4'-Phosphopantothenoyl-L-cysteine. ATP + D-4'-Phosphopantothenate + L-Cysteine <=> AMP + Diphosphate + (R)-4'-Phosphopantothenoyl-L-cysteine (R04230, EC 6.3.2.51). Catalysed by phosphopantothenate---cysteine ligase (ATP): Ppcs (6619106).
Step 3: (R)-4'-Phosphopantothenoyl-L-cysteine <=> Pantetheine 4'-phosphate. (R)-4'-Phosphopantothenoyl-L-cysteine <=> Pantetheine 4'-phosphate + CO2 (R03269, EC 4.1.1.36). Catalysed by phosphopantothenoylcysteine decarboxylase: Ppcdc (6615427).
Step 4: Pantetheine 4'-phosphate <=> Dephospho-CoA. ATP + Pantetheine 4'-phosphate <=> Diphosphate + Dephospho-CoA (R03035, EC 2.7.7.3). Catalysed by phosphopantetheine adenylyltransferase / dephospho-CoA kinase: Ppat-Dpck (6610912).
Step 5: Dephospho-CoA <=> CoA. ATP + Dephospho-CoA <=> ADP + CoA (R00130, EC 2.7.1.24). Catalysed by phosphopantetheine adenylyltransferase / dephospho-CoA kinase: Ppat-Dpck.

Reaction sequence 25
Step 1: Palmitoyl-CoA <=> 3-Dehydrosphinganine. Palmitoyl-CoA + L-Serine <=> 3-Dehydrosphinganine + CoA + CO2 (R01281, EC 2.3.1.50). Catalysed by serine palmitoyltransferase: Spt-I (6608947), lace (6611370).
Step 2: 3-Dehydrosphinganine <=> Sphinganine. Sphinganine + NADP+ <=> 3-Dehydrosphinganine + NADPH + H+ (R02978, EC 1.1.1.102). Catalysed by 3-dehydrosphinganine reductase: Kdsr (6619690).
Step 3: Sphinganine <=> Dihydroceramide. Acyl-CoA + Sphinganine <=> CoA + Dihydroceramide (R06517, EC 2.3.1.291). Catalysed by sphingoid base N-palmitoyltransferase: schlank (6612295).
Step 4: Dihydroceramide <=> N-Acylsphingosine. Dihydroceramide + 2 Ferrocytochrome b5 + Oxygen + 2 H+ <=> N-Acylsphingosine + 2 Ferricytochrome b5 + 2 H2O (R06519, EC 1.14.19.17). Catalysed by sphingolipid 4-desaturase/C4-monooxygenase: ifc (6613556).
Step 5: N-Acylsphingosine <=> Sphingosine. N-Acylsphingosine + H2O <=> Fatty acid + Sphingosine (R01494, EC 3.5.1.23). Catalysed by alkaline ceramidase: bwa (6614769); neutral ceramidase: CDase (6612869).

Reaction sequence 26
Step 1: (Glc)3 (GlcNAc)2 (Man)9 (Asn)1 <=> (Glc)2 (GlcNAc)2 (Man)9 (Asn)1. H2O + G00009 <=> beta-D-Glucose + G00171 (R05979, EC 3.2.1.106). Catalysed by mannosyl-oligosaccharide glucosidase: GCS1 (6617655).
Step 2: (Glc)2 (GlcNAc)2 (Man)9 (Asn)1 <=> (Glc)1 (GlcNAc)2 (Man)9 (Asn)1. H2O + G00171 <=> D-Glucose + G00010 (R05980, EC 3.2.1.207). Catalysed by mannosyl-oligosaccharide alpha-1,3-glucosidase: GCS2alpha (6615251).
Step 3: (Glc)1 (GlcNAc)2 (Man)9 (Asn)1 <=> (GlcNAc)2 (Man)9 (Asn)1. H2O + G00010 <=> D-Glucose + G00011 (R05981, EC 3.2.1.207). Catalysed by mannosyl-oligosaccharide alpha-1,3-glucosidase: GCS2alpha.
Step 4: (GlcNAc)2 (Man)9 (Asn)1 <=> (GlcNAc)2 (Man)8 (Asn)1. H2O + G00011 <=> D-Mannose + G10694 (R06722, EC 3.2.1.209). Catalysed by endoplasmic reticulum Man9GlcNAc2 1,2-alpha-mannosidase: alpha-Man-Ib (6612651).
Step 5: (GlcNAc)2 (Man)8 (Asn)1 <=> (GlcNAc)2 (Man)5 (Asn)1. G10694 + 3 H2O <=> G00012 + 3 D-Mannose (R12479, EC 3.2.1.113). Catalysed by mannosyl-oligosaccharide alpha-1,2-mannosidase: alpha-Man-Ic (6612778), alpha-Man-Ia (6617535).

Reaction sequence 27
Step 1: GTP <=> (8S)-3',8-Cyclo-7,8-dihydroguanosine 5'-triphosphate. GTP + S-Adenosyl-L-methionine + Reduced acceptor <=> (8S)-3',8-Cyclo-7,8-dihydroguanosine 5'-triphosphate + 5'-Deoxyadenosine + L-Methionine + Acceptor (R09394, EC 4.1.99.22). Catalysed by GTP 3',8-cyclase / cyclic pyranopterin monophosphate synthase: Mocs1 (6605217).
Step 2: (8S)-3',8-Cyclo-7,8-dihydroguanosine 5'-triphosphate <=> Precursor Z. (8S)-3',8-Cyclo-7,8-dihydroguanosine 5'-triphosphate + H2O <=> Precursor Z + Diphosphate (R11372, EC 4.6.1.17). Catalysed by GTP 3',8-cyclase / cyclic pyranopterin monophosphate synthase: Mocs1.
Step 3: Precursor Z <=> Molybdopterin. Precursor Z + 2 Thiocarboxy-[sulfur-carrier protein] <=> Molybdopterin + 2 Sulfur-carrier protein (R09395, EC 2.8.1.12). Catalysed by molybdopterin synthase catalytic subunit: Mocs2B (6619662).
Step 4: Molybdopterin <=> Adenylated molybdopterin. ATP + Molybdopterin <=> Diphosphate + Adenylated molybdopterin (R09726, EC 2.7.7.75). Catalysed by gephyrin: cin (6615840).
Step 5: Adenylated molybdopterin <=> Molybdoenzyme molybdenum cofactor. Adenylated molybdopterin + Molybdate <=> Molybdoenzyme molybdenum cofactor + AMP + H2O (R09735, EC 2.10.1.1). Catalysed by gephyrin: cin.

Reaction sequence 28
Step 1: GMP <=> Guanosine. GMP + H2O <=> Guanosine + Orthophosphate (R01227, EC 3.1.3.5). Catalysed by 5'-nucleotidase: 6608541, Nt5b; 5'-nucleotidase: veil, NT5E-2, 6609606.
Step 2: Guanosine <=> Guanine. Guanosine + Orthophosphate <=> Guanine + alpha-D-Ribose 1-phosphate (R02147, EC 2.4.2.1). Catalysed by purine-nucleoside phosphorylase: 6610491, 6615762.
Step 3: Guanine <=> Xanthine. Guanine + H2O <=> Xanthine + Ammonia (R01676, EC 3.5.4.3). Catalysed by guanine deaminase: DhpD (6613787).
Step 4: Xanthine <=> Urate. Reaction R02103 (AOX4, AOX3, AOX2, AOX1, ry), as in step 7 of reaction sequence 12. Alternatively: Reaction R02107 (AOX4, AOX3, AOX2, AOX1, ry), as in step 7 of reaction sequence 12.

Reaction sequence 29
Step 1: IMP <=> N6-(1,2-Dicarboxyethyl)-AMP. GTP + IMP + L-Aspartate <=> GDP + Orthophosphate + N6-(1,2-Dicarboxyethyl)-AMP (R01135, EC 6.3.4.4). Catalysed by adenylosuccinate synthase: Adss (6619207).
Step 2: N6-(1,2-Dicarboxyethyl)-AMP <=> AMP. N6-(1,2-Dicarboxyethyl)-AMP <=> Fumarate + AMP (R01083, EC 4.3.2.2). Catalysed by adenylosuccinate lyase: Adsl.
Step 3: AMP => ADP. ATP + AMP <=> 2 ADP (R00127, EC 2.7.4.3). Catalysed by adenylate kinase: 6605416, 6612994, Ak2 (6615837); adenylate kinase: Ak6 (6608867). Alternatively: Nucleoside triphosphate + AMP <=> NDP + ADP (R00333, EC 2.7.4.10). Catalysed by nucleoside-triphosphate--adenylate kinase: Ak3 (6606893).
Step 4: ADP <=> ATP. ATP + NDP <=> ADP + Nucleoside triphosphate (R00331, EC 2.7.4.6). Catalysed by nucleoside-diphosphate kinase: nmdyn-D7, nmdyn-D6, awd.

Reaction sequence 30
Step 1: 1-Phosphatidyl-D-myo-inositol <=> 1-Phosphatidyl-1D-myo-inositol 4-phosphate. ATP + 1-Phosphatidyl-D-myo-inositol <=> ADP + 1-Phosphatidyl-1D-myo-inositol 4-phosphate (R03361, EC 2.7.1.67). Catalysed by phosphatidylinositol 4-kinase A: Pi4KIIIalpha (6616170); phosphatidylinositol 4-kinase type 2: Pi4KIIalpha (6613962); phosphatidylinositol 4-kinase B: fwd (6610170).
Step 2: 1-Phosphatidyl-1D-myo-inositol 4-phosphate <=> 1-Phosphatidyl-D-myo-inositol 4,5-bisphosphate. ATP + 1-Phosphatidyl-1D-myo-inositol 4-phosphate <=> ADP + 1-Phosphatidyl-D-myo-inositol 4,5-bisphosphate (R03469, EC 2.7.1.68). Catalysed by 1-phosphatidylinositol-4-phosphate 5-kinase: sktl (6615256), PIP5K59B (6615615).
Step 3: 1-Phosphatidyl-D-myo-inositol 4,5-bisphosphate <=> D-myo-Inositol 1,4,5-trisphosphate. 1-Phosphatidyl-D-myo-inositol 4,5-bisphosphate + H2O <=> D-myo-Inositol 1,4,5-trisphosphate + 1,2-Diacyl-sn-glycerol (R03435, EC 3.1.4.11). Catalysed by phosphatidylinositol phospholipase C, gamma-1: sl (116801966); phosphatidylinositol phospholipase C, beta: norpA (6612511), Plc21C (6617238).
Step 4: D-myo-Inositol 1,4,5-trisphosphate <=> 1D-myo-Inositol 1,3,4,5-tetrakisphosphate. ATP + D-myo-Inositol 1,4,5-trisphosphate <=> ADP + 1D-myo-Inositol 1,3,4,5-tetrakisphosphate (R03433, EC 2.7.1.127). Catalysed by 1D-myo-inositol-triphosphate 3-kinase: IP3K1 (6611857).

Reaction sequence 31
Step 1: 1D-myo-Inositol 1,3,4,5-tetrakisphosphate <=> 1D-myo-Inositol 1,3,4-trisphosphate. 1D-myo-Inositol 1,3,4,5-tetrakisphosphate + H2O <=> 1D-myo-Inositol 1,3,4-trisphosphate + Orthophosphate (R03430, EC 3.1.3.56). Catalysed by inositol polyphosphate 5-phosphatase INPP5A: 5PtaseI (116801694); inositol polyphosphate 5-phosphatase INPP5J/K: 116801945.
Step 2: 1D-myo-Inositol 1,3,4-trisphosphate <=> D-myo-Inositol 3,4-bisphosphate. 1D-myo-Inositol 1,3,4-trisphosphate + H2O <=> D-myo-Inositol 3,4-bisphosphate + Orthophosphate (R03427, EC 3.1.3.57). Catalysed by inositol polyphosphate 1-phosphatase: Ipp (6606457).
Step 3: D-myo-Inositol 3,4-bisphosphate <=> 1D-myo-Inositol 3-phosphate. D-myo-Inositol 3,4-bisphosphate + H2O <=> 1D-myo-Inositol 3-phosphate + Orthophosphate (R04372, EC 3.1.3.66). Catalysed by inositol polyphosphate-4-phosphatase: 6618515.
Step 4: 1D-myo-Inositol 3-phosphate <=> myo-Inositol. 1D-myo-Inositol 3-phosphate + H2O <=> myo-Inositol + Orthophosphate (R01187, EC 3.1.3.25). Catalysed by myo-inositol-1(or 4)-monophosphatase: 6605845, 6605846, 6605847, 6605848, 6616416.

Reaction sequence 32
Step 1: [Protein]-L-serine <=> (Xyl)1 (Ser)1. UDP-D-xylose + [Protein]-L-serine <=> UDP + G00154 (R05925, EC 2.4.2.26). Catalysed by protein xylosyltransferase: oxt (6610464).
Step 2: (Xyl)1 (Ser)1 <=> (Gal)1 (Xyl)1 (Ser)1. UDP-D-galactose + G00154 <=> UDP + G00155 (R05926, EC 2.4.1.133). Catalysed by xylosylprotein 4-beta-galactosyltransferase: beta4GalT7 (6619628).
Step 3: (Gal)1 (Xyl)1 (Ser)1 <=> (Gal)2 (Xyl)1 (Ser)1. UDP-D-galactose + G00155 <=> UDP + G00156 (R05927, EC 2.4.1.134). Catalysed by galactosylxylosylprotein 3-beta-galactosyltransferase: beta3GalTII (6608207).
Step 4: (Gal)2 (Xyl)1 (Ser)1 <=> (Gal)2 (GlcA)1 (Xyl)1 (Ser)1. UDP-D-glucuronate + G00156 <=> UDP + G00157 (R05928, EC 2.4.1.135). Catalysed by galactosylgalactosylxylosylprotein 3-beta-glucuronosyltransferase 3: GlcAT-I (6612533).

Reaction sequence 33
Step 1: Glycine + Lipoylprotein <=> [Protein]-S8-aminomethyldihydrolipoyllysine + CO2 (R03425, EC 1.4.4.2). Catalysed by glycine cleavage system P protein (glycine dehydrogenase): 6606970.
Step 2: [Protein]-S8-aminomethyldihydrolipoyllysine + Tetrahydrofolate <=> Dihydrolipoylprotein + 5,10-Methylenetetrahydrofolate + Ammonia (R04125, EC 2.1.2.10). Catalysed by glycine cleavage system T protein (aminomethyltransferase): 6612048.
Step 3: Dihydrolipoylprotein <=> Lipoylprotein. Dihydrolipoylprotein + NAD+ <=> Lipoylprotein + NADH + H+ (R03815, EC 1.8.1.4). Catalysed by dihydrolipoyl dehydrogenase: 6606140.
Step 4: From the substrate of step 2: Glycine + Tetrahydrofolate <=> Ammonia + 5,10-Methylenetetrahydrofolate. Glycine + Tetrahydrofolate + NAD+ <=> 5,10-Methylenetetrahydrofolate + Ammonia + CO2 + NADH + H+ (R01221, EC 1.4.1.27). Catalysed by glycine cleavage system P protein (glycine dehydrogenase): 6606970; dihydrolipoyl dehydrogenase: 6606140; glycine cleavage system T protein (aminomethyltransferase): 6612048; glycine cleavage system H protein: ppl (6616419).

Reaction sequence 34
Step 1: Acetyl-CoA <=> Malonyl-CoA. ATP + Acetyl-CoA + HCO3- <=> ADP + Orthophosphate + Malonyl-CoA (R00742, EC 6.4.1.2). Catalysed by acetyl-CoA carboxylase / biotin carboxylase 1: ACC (6608096).
Step 2: Malonyl-CoA <=> Malonyl-[acyl-carrier protein]. Malonyl-CoA + Acyl-carrier protein <=> CoA + Malonyl-[acyl-carrier protein] (R01626, EC 2.3.1.39, 2.3.1.85). Catalysed by [acyl-carrier-protein] S-malonyltransferase: beg (6606049); fatty acid synthase, animal type: FASN2, FASN1, FASN3.
Step 3: From the substrate of step 1: Acetyl-CoA <=> Acetyl-[acyl-carrier protein]. Acetyl-CoA + Acyl-carrier protein <=> CoA + Acetyl-[acyl-carrier protein] (R01624, EC 2.3.1.85). Catalysed by fatty acid synthase, animal type: FASN2, FASN1, FASN3.
Step 4: Acetyl-[acyl-carrier protein] + Malonyl-[acyl-carrier protein] <=> Acetoacetyl-[acp]. Reaction R04355 (FASN2, FASN1, FASN3, 6614000), as in step 1 of reaction sequence 1.

Reaction sequence 35
Step 1: sn-Glycerol 3-phosphate <=> 1-Acyl-sn-glycerol 3-phosphate. sn-Glycerol 3-phosphate + Acyl-CoA <=> 1-Acyl-sn-glycerol 3-phosphate + CoA (R00851, EC 2.3.1.15). Catalysed by glycerol-3-phosphate O-acyltransferase 1/2: mino (6618730); glycerol-3-phosphate O-acyltransferase 3/4: Gpat4 (6613014), 6615160.
Step 2: 1-Acyl-sn-glycerol 3-phosphate <=> Phosphatidate. Phosphatidate + CoA <=> 1-Acyl-sn-glycerol 3-phosphate + Acyl-CoA (R02241, EC 2.3.1.51). Catalysed by lysophosphatidate acyltransferase: Agpat1 (6618593); lysophosphatidic acid acyltransferase / lysophosphatidylinositol acyltransferase: Agpat4 (6605953), Agpat3 (6605954).
Step 3: Phosphatidate <=> 1,2-Diacyl-sn-glycerol. Phosphatidate + H2O <=> 1,2-Diacyl-sn-glycerol + Orthophosphate (R02239, EC 3.1.3.4). Catalysed by phospholipid phosphatase: wun (6608348), wun2 (6608349), laza (6616556), 6616557, 6616558, 6616559, 6616560; phosphatidate phosphatase LPIN: Lpin (6608126).
Step 4: 1,2-Diacyl-sn-glycerol <=> Triacylglycerol. Triacylglycerol + CoA <=> 1,2-Diacyl-sn-glycerol + Acyl-CoA (R02251, EC 2.3.1.20). Catalysed by diacylglycerol O-acyltransferase 1: mdy (6614434).

Reaction sequence 36
Step 1: D-Fructose 6-phosphate <=> D-Glucosamine 6-phosphate. L-Glutamine + D-Fructose 6-phosphate <=> L-Glutamate + D-Glucosamine 6-phosphate (R00768, EC 2.6.1.16). Catalysed by glutamine---fructose-6-phosphate transaminase (isomerizing): Gfat1 (6613776), Gfat2 (6618756).
Step 2: D-Glucosamine 6-phosphate <=> N-Acetyl-D-glucosamine 6-phosphate. Acetyl-CoA + D-Glucosamine 6-phosphate <=> CoA + N-Acetyl-D-glucosamine 6-phosphate (R02058, EC 2.3.1.4). Catalysed by glucosamine-phosphate N-acetyltransferase: Gnpnat (6612734).
Step 3: N-Acetyl-D-glucosamine 6-phosphate <=> N-Acetyl-alpha-D-glucosamine 1-phosphate (R08193, EC 5.4.2.3). Catalysed by phosphoacetylglucosamine mutase: nst (6605460).
Step 4: N-Acetyl-alpha-D-glucosamine 1-phosphate <=> UDP-N-acetyl-alpha-D-glucosamine. UTP + N-Acetyl-alpha-D-glucosamine 1-phosphate <=> Diphosphate + UDP-N-acetyl-alpha-D-glucosamine (R00416, EC 2.7.7.23). Catalysed by UDP-N-acetylglucosamine/UDP-N-acetylgalactosamine diphosphorylase: mmy (6613630).

Reaction sequence 37
Step 1: L-Ornithine <=> L-Glutamate 5-semialdehyde. L-Ornithine + 2-Oxoglutarate <=> L-Glutamate 5-semialdehyde + L-Glutamate (R00667, EC 2.6.1.13). Catalysed by ornithine--oxo-acid transaminase: Oat (6619384).
Step 2: L-Glutamate 5-semialdehyde <=> (S)-1-Pyrroline-5-carboxylate. L-Glutamate 5-semialdehyde <=> (S)-1-Pyrroline-5-carboxylate + H2O (R03314). Non-enzymatic.
Step 3: (S)-1-Pyrroline-5-carboxylate <=> L-Proline. L-Proline + NAD+ <=> (S)-1-Pyrroline-5-carboxylate + NADH + H+ (R01248, EC 1.5.1.2). Catalysed by pyrroline-5-carboxylate reductase: P5cr-2 (6616740), P5cr (6620510). Alternatively: L-Proline + NADP+ <=> (S)-1-Pyrroline-5-carboxylate + NADPH + H+ (R01251, EC 1.5.1.2). Catalysed by pyrroline-5-carboxylate reductase: P5cr-2, P5cr.
Step 4: L-Proline <=> (S)-1-Pyrroline-5-carboxylate. L-Proline + Quinone <=> (S)-1-Pyrroline-5-carboxylate + Hydroquinone (R01253, EC 1.5.5.2). Catalysed by proline dehydrogenase: slgA (6615233).

Reaction sequence 38
Step 1: C22970 <=> C22971. C22970 + H2O <=> C22971 + Hexadecanoic acid (R13398, EC 3.-.-.-). Catalysed by GPI inositol-deacylase: PGAP1 (6612377).
Step 2: C22971 <=> C22963. C22971 + H2O <=> C22963 + Ethanolamine phosphate (R13399, EC 3.1.-.-). Catalysed by ethanolamine phosphate phosphodiesterase: PGAP5 (6611631).
Step 3: C22963 <=> C22964. C22963 + H2O <=> C22964 + Unsaturated fatty acid (R13394, EC 3.1.1.-). Catalysed by post-GPI attachment to proteins factor 3: PGAP3 (6607871).
Step 4: C22964 <=> C22965. C22964 + Stearoyl-CoA <=> C22965 + CoA (R13396, EC 2.3.1.-). Catalysed by post-GPI attachment to proteins factor 2: 6614962, 6617301, PGAP2 (6617302).

Reaction sequence 39
Step 1: 3-Phospho-D-glycerate <=> 3-Phosphonooxypyruvate. 3-Phospho-D-glycerate + NAD+ <=> 3-Phosphonooxypyruvate + NADH + H+ (R01513, EC 1.1.1.95). Catalysed by D-3-phosphoglycerate dehydrogenase / 2-oxoglutarate reductase: 6612132.
Step 2: 3-Phosphonooxypyruvate <=> O-Phospho-L-serine. O-Phospho-L-serine + 2-Oxoglutarate <=> 3-Phosphonooxypyruvate + L-Glutamate (R04173, EC 2.6.1.52). Catalysed by phosphoserine aminotransferase: 6612670.
Step 3: O-Phospho-L-serine <=> L-Serine. O-Phospho-L-serine + H2O <=> L-Serine + Orthophosphate (R00582, EC 3.1.3.3). Catalysed by phosphoserine phosphatase: aay (6605027).

Reaction sequence 40
Step 1: L-Glutamate <=> 4-Aminobutanoate. L-Glutamate <=> 4-Aminobutanoate + CO2 (R00261, EC 4.1.1.15). Catalysed by glutamate decarboxylase: Gad1 (6610712).
Step 2: 4-Aminobutanoate <=> Succinate semialdehyde. 4-Aminobutanoate + 2-Oxoglutarate <=> Succinate semialdehyde + L-Glutamate (R01648, EC 2.6.1.19). Catalysed by 4-aminobutyrate aminotransferase / (S)-3-amino-2-methylpropionate transaminase: Gabat (6619437).
Step 3: Succinate semialdehyde <=> Succinate. Succinate semialdehyde + NAD+ + H2O <=> Succinate + NADH + H+ (R00713, EC 1.2.1.24). Catalysed by succinate-semialdehyde dehydrogenase: Ssadh (6616943).

Reaction sequence 41
Step 1: Dimethylallyl diphosphate + Isopentenyl diphosphate <=> Geranyl diphosphate. Dimethylallyl diphosphate + Isopentenyl diphosphate <=> Diphosphate + Geranyl diphosphate (R01658, EC 2.5.1.1). Catalysed by farnesyl diphosphate synthase: Fpps (6608640); geranylgeranyl diphosphate synthase, type III: qm (6611130).
Step 2: Geranyl diphosphate + Isopentenyl diphosphate <=> trans,trans-Farnesyl diphosphate. Geranyl diphosphate + Isopentenyl diphosphate <=> Diphosphate + trans,trans-Farnesyl diphosphate (R02003, EC 2.5.1.10). Catalysed by farnesyl diphosphate synthase: Fpps; geranylgeranyl diphosphate synthase, type III: qm.
Step 3: trans,trans-Farnesyl diphosphate + Isopentenyl diphosphate <=> Geranylgeranyl diphosphate. trans,trans-Farnesyl diphosphate + Isopentenyl diphosphate <=> Diphosphate + Geranylgeranyl diphosphate (R02061, EC 2.5.1.29). Catalysed by geranylgeranyl diphosphate synthase, type III: qm.

Reaction sequence 42 (genes listed for only part of it)
Step 1: L-Methionine <=> S-Adenosyl-L-methionine. Orthophosphate + Diphosphate + S-Adenosyl-L-methionine <=> ATP + L-Methionine + H2O (R00177, EC 2.5.1.6). Catalysed by S-adenosylmethionine synthetase: Sam-S (6617200).
Step 2: S-Adenosyl-L-methionine <=> S-Adenosyl-L-homocysteine. Reaction R04858. No gene is listed for this step.
Step 3: S-Adenosyl-L-homocysteine <=> L-Homocysteine. S-Adenosyl-L-homocysteine + H2O <=> Adenosine + L-Homocysteine (R00192, EC 3.13.2.1). Catalysed by adenosylhomocysteinase: AhcyL1 (6610518), AhcyL2 (6616820), Ahcy (6620480).
Step 4: L-Serine + L-Homocysteine <=> L-Cystathionine. L-Serine + L-Homocysteine <=> L-Cystathionine + H2O (R01290, EC 4.2.1.22). Catalysed by cystathionine beta-synthase: Cbs (6615182).

Reaction sequence 43
Step 1: (Gal)2 (GlcA)1 (Xyl)1 (Ser)1 <=> (Gal)2 (GalNAc)1 (GlcA)1 (Xyl)1 (Ser)1. UDP-N-acetyl-D-galactosamine + G00157 <=> UDP + G00158 (R05929, EC 2.4.1.174). Catalysed by chondroitin sulfate N-acetylgalactosaminyltransferase 1/2: Csgalnact (6608480).
Step 2: (Gal)2 (GalNAc)1 (GlcA)1 (Xyl)1 (Ser)1 <=> (Gal)2 (GalNAc)1 (GlcA)2 (Xyl)1 (Ser)1. UDP-D-glucuronate + G00158 <=> UDP + G00159 (R05931, EC 2.4.1.226). Catalysed by chondroitin polymerizing factor: Chpf (6618623); chondroitin sulfate synthase: Chsy (6619939).
Step 3: (Gal)2 (GalNAc)1 (GlcA)2 (Xyl)1 (Ser)1 <=> (Gal)2 (GalNAc)2 (GlcA)2 (Xyl)1 (Ser)1. UDP-N-acetyl-D-galactosamine + G00159 <=> UDP + G00160 (R05932, EC 2.4.1.175). Catalysed by chondroitin polymerizing factor: Chpf; chondroitin sulfate synthase: Chsy.

Reaction sequence 44
Step 1: (Gal)2 (GlcA)1 (Xyl)1 (Ser)1 <=> (Gal)2 (GlcA)1 (GlcNAc)1 (Xyl)1 (Ser)1. UDP-N-acetyl-D-glucosamine + G00157 <=> UDP + G00162 (R05930, EC 2.4.1.223). Catalysed by alpha-1,4-N-acetylglucosaminyltransferase EXTL3: botv (6609894).
Step 2: (Gal)2 (GlcA)1 (GlcNAc)1 (Xyl)1 (Ser)1 <=> (Gal)2 (GlcA)2 (GlcNAc)1 (Xyl)1 (Ser)1. UDP-D-glucuronate + G00162 <=> UDP + G00163 (R05935, EC 2.4.1.225). Catalysed by glucuronyl/N-acetylglucosaminyl transferase EXT1: ttv (6609157); glucuronyl/N-acetylglucosaminyl transferase EXT2: sotv (6609382).
Step 3: (Gal)2 (GlcA)2 (GlcNAc)1 (Xyl)1 (Ser)1 <=> (Gal)2 (GlcA)2 (GlcNAc)2 (Xyl)1 (Ser)1. UDP-N-acetyl-D-glucosamine + G00163 <=> UDP + G00164 (R05936, EC 2.4.1.224). Catalysed by alpha-1,4-N-acetylglucosaminyltransferase EXTL3: botv.

Reaction sequence 45
Step 1: L-Glutamate <=> L-Glutamyl 5-phosphate. ATP + L-Glutamate <=> ADP + L-Glutamyl 5-phosphate (R00239, EC 2.7.2.11). Catalysed by delta-1-pyrroline-5-carboxylate synthetase: P5CS (6616530).
Step 2: L-Glutamyl 5-phosphate <=> L-Glutamate 5-semialdehyde. L-Glutamate 5-semialdehyde + Orthophosphate + NADP+ <=> L-Glutamyl 5-phosphate + NADPH + H+ (R03313, EC 1.2.1.41). Catalysed by delta-1-pyrroline-5-carboxylate synthetase: P5CS.
Step 3: L-Glutamate 5-semialdehyde <=> (S)-1-Pyrroline-5-carboxylate. L-Glutamate 5-semialdehyde <=> (S)-1-Pyrroline-5-carboxylate + H2O (R03314). Non-enzymatic.
Step 4: (S)-1-Pyrroline-5-carboxylate <=> L-Proline. Reaction R01251 (P5cr-2, P5cr), as in step 3 of reaction sequence 37.

Reaction sequence 46
Step 1: alpha-D-Glucose <=> alpha-D-Glucose 6-phosphate. Reaction R01786 (Hex-C, Hex-t1, Hex-t2, Hex-A), as in step 1 of reaction sequence 7.
Step 2: alpha-D-Glucose 6-phosphate <=> D-Glucose 1-phosphate. D-Glucose 1-phosphate <=> alpha-D-Glucose 6-phosphate (R00959, EC 5.4.2.2). Catalysed by phosphoglucomutase: Pgm1 (6605877), Pgm2a (6608297).
Step 3: D-Glucose 1-phosphate <=> UDP-glucose. UTP + D-Glucose 1-phosphate <=> Diphosphate + UDP-glucose (R00289, EC 2.7.7.9). Catalysed by UTP--glucose-1-phosphate uridylyltransferase: UGP (6605002).

Reaction sequence 47
Step 1: Ethanolamine <=> Ethanolamine phosphate. ATP + Ethanolamine <=> ADP + Ethanolamine phosphate (R01468, EC 2.7.1.82). Catalysed by ethanolamine kinase: eas (6618114); choline/ethanolamine kinase: 6619301.
Step 2: Ethanolamine phosphate <=> CDP-ethanolamine. CTP + Ethanolamine phosphate <=> Diphosphate + CDP-ethanolamine (R02038, EC 2.7.7.14). Catalysed by ethanolamine-phosphate cytidylyltransferase: Pect (6617814).
Step 3: CDP-ethanolamine <=> Phosphatidylethanolamine. CDP-ethanolamine + 1,2-Diacyl-sn-glycerol <=> CMP + Phosphatidylethanolamine (R02057, EC 2.7.8.1). Catalysed by ethanolaminephosphotransferase: 6611573, 6614705.

Reaction sequence 48 (genes listed for only part of it)
Step 1: D-Glucose 1-phosphate <=> UDP-glucose. Reaction R00289 (UGP), as in step 3 of reaction sequence 46.
Step 2: UDP-glucose <=> Amylose. UDP-glucose + Amylose <=> UDP + Amylose (R00292, EC 2.4.1.11). Catalysed by glycogen synthase: GlyS (6606320); glycogenin: Gyg (6615330).
Step 3: From the substrate of step 1: D-Glucose 1-phosphate <=> ADP-glucose. Reaction R00948. No gene is listed for this step.
Step 4: ADP-glucose <=> Amylose. Reaction R02421. No gene is listed for this step.
Step 5: Amylose <=> Starch (R02110, EC 2.4.1.18). Catalysed by 1,4-alpha-glucan branching enzyme: AGBE (6608948).

Reaction sequence 49
Step 1: Octanoyl-[acp] <=> [Glycine cleavage system H]-N6-octanoyl-L-lysine. Octanoyl-[acp] + Glycine cleavage system H <=> [Glycine cleavage system H]-N6-octanoyl-L-lysine + Acyl-carrier protein (R12428, EC 2.3.1.181). Catalysed by lipoyl(octanoyl) transferase 2: Lipt2 (116801772).
Step 2: [Glycine cleavage system H]-N6-octanoyl-L-lysine <=> Dihydrolipoylprotein. [Glycine cleavage system H]-N6-octanoyl-L-lysine + [Fe-S] cluster scaffold protein carrying a [4Fe-4S]2+ cluster + 2 S-Adenosyl-L-methionine + 2 Reduced [2Fe-2S] ferredoxin + 8 H+ <=> Dihydrolipoylprotein + [Fe-S] cluster scaffold protein + 2 Hydrogen sulfide + 4 Fe2+ + 2 L-Methionine + 2 5'-Deoxyadenosine + 2 Oxidized [2Fe-2S] ferredoxin (R12424, EC 2.8.1.8). Catalysed by lipoyl synthase: Las (6616303).
Step 3: Dihydrolipoylprotein <=> Enzyme N6-(dihydrolipoyl)lysine. Dihydrolipoylprotein + Lipoyl-carrier protein E2 <=> Glycine cleavage system H + Enzyme N6-(dihydrolipoyl)lysine (R12432, EC 2.3.1.204). Catalysed by lipoyltransferase 1: Lipt1 (6609394).

Reaction sequence 50
Step 1: 2,22,25-Trideoxyecdysone <=> 2,22-Dideoxyecdysone (R08133, EC 1.14.-.-). Catalysed by ecdysteroid 25-hydroxylase: phtm (116802150).
Step 2: 2,22-Dideoxyecdysone <=> 2-Deoxyecdysone. 2,22-Dideoxyecdysone + Oxygen + 2 Reduced adrenal ferredoxin + 2 H+ <=> 2-Deoxyecdysone + 2 Oxidized adrenal ferredoxin + H2O (R08134, EC 1.14.15.44). Catalysed by 3-dehydro-2,22-dideoxyecdysone 22-hydroxylase: dib (6610708).
Step 3: 2-Deoxyecdysone <=> Ecdysone (R08135, EC 1.14.-.-). Catalysed by ecdysteroid 2-hydroxylase: sad (6606762).
Step 4: Ecdysone <=> 20-Hydroxyecdysone. Ecdysone + Reduced acceptor + Oxygen <=> 20-Hydroxyecdysone + Acceptor + H2O (R02374, EC 1.14.99.22). Catalysed by ecdysone 20-monooxygenase: shd (6605674).

Reaction sequence 51
Step 1: D-Mannose <=> D-Mannose 6-phosphate. ATP + D-Mannose <=> ADP + D-Mannose 6-phosphate (R01326, EC 2.7.1.1). Catalysed by hexokinase: Hex-C, Hex-t1, Hex-t2, Hex-A.
Step 2: D-Mannose 6-phosphate <=> D-Mannose 1-phosphate (R01818, EC 5.4.2.8). Catalysed by phosphomannomutase: Pmm2 (6605463).
Step 3: D-Mannose 1-phosphate <=> GDP-mannose. GTP + D-Mannose 1-phosphate <=> Diphosphate + GDP-mannose (R00885, EC 2.7.7.13). Catalysed by mannose-1-phosphate guanylyltransferase: Gmppa (6609312), Gmppb (6613871).

Reaction sequence 52
Step 1: L-Arginine <=> L-Ornithine. L-Arginine + H2O <=> L-Ornithine + Urea (R00551, EC 3.5.3.1). Catalysed by arginase: arg (6615870).
Step 2: L-Ornithine <=> Putrescine. L-Ornithine <=> Putrescine + CO2 (R00670, EC 4.1.1.17). Catalysed by ornithine decarboxylase: Odc1 (116800376), Odc2 (116800377).

Reaction sequence 53
Step 1: L-Glutamate <=> gamma-L-Glutamyl-L-cysteine. ATP + L-Glutamate + L-Cysteine <=> ADP + Orthophosphate + gamma-L-Glutamyl-L-cysteine (R00894, EC 6.3.2.2). Catalysed by glutamate---cysteine ligase catalytic subunit: Gclc (6620164); glutamate---cysteine ligase regulatory subunit: Gclm (6607472).
Step 2: gamma-L-Glutamyl-L-cysteine <=> Glutathione. ATP + gamma-L-Glutamyl-L-cysteine + Glycine <=> ADP + Orthophosphate + Glutathione (R00497, EC 6.3.2.3). Catalysed by glutathione synthase: Gss2 (6614800).

Reaction sequence 54
Step 1: Sphingosine <=> Sphingosine 1-phosphate. Sphingosine + ATP <=> Sphingosine 1-phosphate + ADP (R01926, EC 2.7.1.91). Catalysed by sphingosine kinase: Sk2 (6610545), Sk1 (6619863).
Step 2: Sphingosine 1-phosphate <=> Ethanolamine phosphate. Sphingosine 1-phosphate <=> Ethanolamine phosphate + Hexadecenal (R06516, EC 4.1.2.27). Catalysed by sphinganine-1-phosphate aldolase: Sply (6609548).

Reaction sequence 55
Step 1: Starch <=> D-Glucose 1-phosphate. Starch + Orthophosphate <=> Amylose + D-Glucose 1-phosphate (R02111, EC 2.4.1.1). Catalysed by glycogen phosphorylase: Glyp (6620621); glycogen debranching enzyme: 6615352.
Step 2: D-Glucose 1-phosphate <=> D-Glucose 6-phosphate (R08639, EC 5.4.2.2). Catalysed by phosphoglucomutase: Pgm1, Pgm2a.

Reaction sequence 56
Step 1: GDP-mannose <=> GDP-4-dehydro-6-deoxy-D-mannose. GDP-mannose <=> GDP-4-dehydro-6-deoxy-D-mannose + H2O (R00888, EC 4.2.1.47). Catalysed by GDPmannose 4,6-dehydratase: Gmd (6613416).
Step 2: GDP-4-dehydro-6-deoxy-D-mannose <=> GDP-L-fucose. GDP-L-fucose + NADP+ <=> GDP-4-dehydro-6-deoxy-D-mannose + NADPH + H+ (R05692, EC 1.1.1.271). Catalysed by GDP-L-fucose synthase: Gmer (6615619).

Reaction sequence 57 (genes listed for only part of it)
Step 1: L-Methionine <=> S-Adenosyl-L-methionine. Reaction R00177 (Sam-S), as in step 1 of reaction sequence 42.
Step 2: S-Adenosyl-L-methionine <=> S-Adenosylmethioninamine. S-Adenosyl-L-methionine + H+ <=> S-Adenosylmethioninamine + CO2 (R00178, EC 4.1.1.50). Catalysed by S-adenosylmethionine decarboxylase: SamDC (6611967).
Step 3: S-Adenosylmethioninamine <=> 5'-Methylthioadenosine. S-Adenosylmethioninamine + Putrescine <=> 5'-Methylthioadenosine + Spermidine (R01920, EC 2.5.1.16). Catalysed by spermidine synthase: SpdS (6607075).
Step 4: 5'-Methylthioadenosine <=> 5-Methylthio-D-ribose. Reaction R01401. No gene is listed for this step.
Step 5: 5-Methylthio-D-ribose <=> S-Methyl-5-thio-D-ribose 1-phosphate. Reaction R04143. No gene is listed for this step.
- Alternative to steps 4-5: 5'-Methylthioadenosine <=> S-Methyl-5-thio-D-ribose 1-phosphate. 5'-Methylthioadenosine + Orthophosphate <=> Adenine + S-Methyl-5-thio-D-ribose 1-phosphate (R01402, EC 2.4.2.28). Catalysed by 5'-methylthioadenosine phosphorylase: Mtap (6609590), 6619634.
Step 6: S-Methyl-5-thio-D-ribose 1-phosphate <=> S-Methyl-5-thio-D-ribulose 1-phosphate (R04420, EC 5.3.1.23). Catalysed by methylthioribose-1-phosphate isomerase: 6612986.
Step 7: S-Methyl-5-thio-D-ribulose 1-phosphate <=> 2,3-Diketo-5-methylthiopentyl-1-phosphate. S-Methyl-5-thio-D-ribulose 1-phosphate <=> 2,3-Diketo-5-methylthiopentyl-1-phosphate + H2O (R07392, EC 4.2.1.109). Catalysed by methylthioribulose-1-phosphate dehydratase: 6618451.
Step 8: 2,3-Diketo-5-methylthiopentyl-1-phosphate <=> 2-Hydroxy-3-keto-5-methylthiopentenyl-1-phosphate. Reaction R07393. No gene is listed for this step.
Step 9: 2-Hydroxy-3-keto-5-methylthiopentenyl-1-phosphate <=> 1,2-Dihydroxy-5-(methylthio)pent-1-en-3-one. Reaction R07394. No gene is listed for this step.
- Alternative to steps 8-9: 2,3-Diketo-5-methylthiopentyl-1-phosphate <=> 1,2-Dihydroxy-5-(methylthio)pent-1-en-3-one. 2,3-Diketo-5-methylthiopentyl-1-phosphate + H2O <=> 1,2-Dihydroxy-5-(methylthio)pent-1-en-3-one + Orthophosphate (R07395, EC 3.1.3.77). Catalysed by enolase-phosphatase E1: Enoph (6613917).
Step 10: 1,2-Dihydroxy-5-(methylthio)pent-1-en-3-one <=> 4-Methylthio-2-oxobutanoic acid. 1,2-Dihydroxy-5-(methylthio)pent-1-en-3-one + Oxygen <=> 4-Methylthio-2-oxobutanoic acid + Formate (R07364, EC 1.13.11.54). Catalysed by 1,2-dihydroxy-3-keto-5-methylthiopentene dioxygenase: Adi1 (6605174).
Step 11: 4-Methylthio-2-oxobutanoic acid <=> L-Methionine. 4-Methylthio-2-oxobutanoic acid + L-Glutamate <=> L-Methionine + 2-Oxoglutarate (R07396, EC 2.6.1.5). Catalysed by tyrosine aminotransferase: Tat.

This pathway is Metabolic pathways - Drosophila sechellia.
KEGG pathway dse01100
